Glycine, serine, alanine, and threonine metabolism in Neisseria cinerea ATCC 14685
Subsystem of AGORA 1.03 Neisseria cinerea ATCC 14685, a genome-scale metabolic model of Neisseria cinerea ATCC 14685. It holds 16 reactions and 17 genes.

1. aspartate kinase, irreversible
   L-aspartate(1-) + ATP -> 4-Phospho-L-aspartate + ADP  (cytosol)
   Genes: 546262.4.peg.159

2. aspartate-semialdehyde dehydrogenase, EC 1.2.1.11
   L-Aspartate 4-semialdehyde + NADP+ + phosphate <-> 4-Phospho-L-aspartate + H+ + NADPH  (cytosol)
   Genes: 546262.4.peg.1324

3. choline dehydrogenase, EC 1.1.1, 1.1.1.1
   Choline + NAD+ -> betaine aldehyde + H+ + NADH  (cytosol)
   Genes: g.2181.peg.1767

4. glycerate dehydrogenase
   H+ + 3-hydroxypyruvate + NADH <-> D-glycerate + NAD+  (cytosol)
   Genes: g.2181.peg.1869

5. homoserine dehydrogenase (NADH)
   L-homoserine + NAD+ <-> L-Aspartate 4-semialdehyde + H+ + NADH  (cytosol)
   Genes: 546262.4.peg.1459

6. homoserine dehydrogenase (NADPH), EC 1.1.1.3
   L-homoserine + NADP+ <-> L-Aspartate 4-semialdehyde + H+ + NADPH  (cytosol)
   Genes: 546262.4.peg.1459

7. homoserine kinase, EC 2.7.1.39
   ATP + L-homoserine -> ADP + H+ + O-phosphonato-L-homoserine(2-)  (cytosol)
   Genes: 546262.4.peg.1374

8. Threonine Synthase, EC 4.2.3.1
   H2O + O-phosphonato-L-homoserine(2-) -> phosphate + L-threonine  (cytosol)
   Genes: 546262.4.peg.1407

9. L-Threonine Deaminase, EC 4.3.1.19
   L-threonine -> 2-Oxobutanoate + Ammonium  (cytosol)
   Genes: 546262.4.peg.248

10. 3-Phospho-D-glycerateNAD+ 2-oxidoreductase
   3-Phospho-D-glycerate + NAD+ <-> 3-phosphonatooxypyruvate(3-) + H+ + NADH  (cytosol)

11. Phosphoserine Transaminase, EC 2.6.1.52
   3-phosphonatooxypyruvate(3-) + L-glutamate(1-) -> 2-Oxoglutarate + O-Phospho-L-serine  (cytosol)
   Genes: 546262.4.peg.1841

12. Phosphoserine Phosphatase (L-Serine), EC 3.1.3.3
   H2O + O-Phospho-L-serine -> phosphate + L-serine  (cytosol)
   Genes: 546262.4.peg.1038 or 546262.4.peg.407

13. Glycine Hydroxymethyltransferase, Reversible, EC 2.1.2.1
   L-serine + 5,6,7,8-Tetrahydrofolate <-> Glycine + H2O + 5,10-Methylenetetrahydrofolate  (cytosol)
   Genes: 546262.4.peg.388

14. glycine-cleavage complex, EC 1.4.4.2
   Glycine + H+ + Lipoylprotein -> S-Aminomethyldihydrolipoylprotein + CO2  (cytosol)
   Genes: g.2181.peg.690

15. glycine cleavage complex, EC 2.1.2.10
   S-Aminomethyldihydrolipoylprotein + 5,6,7,8-Tetrahydrofolate -> Dihydrolipolprotein + 5,10-Methylenetetrahydrofolate + Ammonium  (cytosol)
   Genes: (g.2181.peg.1892 and g.2181.peg.1235) or g.2181.peg.1236

16. glycine-cleavage complex, EC 1.8.1.4
   Dihydrolipolprotein + NAD+ -> H+ + Lipoylprotein + NADH  (cytosol)
   Genes: g.2181.peg.1312 or (g.2181.peg.1235 and g.2181.peg.690) or (unknown gene and g.2181.peg.1235 and unknown gene)

Genes: 546262.4.peg.1324, 546262.4.peg.159, g.2181.peg.1767, g.2181.peg.690, g.2181.peg.1892, g.2181.peg.1235, g.2181.peg.1236, g.2181.peg.1312, 546262.4.peg.388, g.2181.peg.1869, 546262.4.peg.1459, 546262.4.peg.1374, 546262.4.peg.1841, 546262.4.peg.1038, 546262.4.peg.407, 546262.4.peg.248, 546262.4.peg.1407